Pathway: Folate biosynthesis - Yersinia pestis El Dorado
KEGG pathway ypl00790
Organism: Yersinia pestis El Dorado (Prokaryotes > Bacteria > Enterobacteria > Yersinia)
The steps and any description are KEGG's general ones. This genome's genes are matched to them by orthology.
Class: Metabolism > Metabolism of cofactors and vitamins

Tetrahydrofolate biosynthesis, GTP => THF (module M00126, complete in this genome):
1) GTP => Formamidopyrimidine nucleoside triphosphate. GTP + H2O <=> Formamidopyrimidine nucleoside triphosphate (R00428, EC 3.5.4.16). Catalysed by GTP cyclohydrolase IA: folE (CH46_3621).
2) Formamidopyrimidine nucleoside triphosphate => 2,5-Diaminopyrimidine nucleoside triphosphate. Formamidopyrimidine nucleoside triphosphate + H2O <=> 2,5-Diaminopyrimidine nucleoside triphosphate + Formate (R05046, EC 3.5.4.16). Catalysed by GTP cyclohydrolase IA: folE.
3) 2,5-Diaminopyrimidine nucleoside triphosphate <=> 2,5-Diamino-6-(5'-triphosphoryl-3',4'-trihydroxy-2'-oxopentyl)-amino-4-oxopyrimidine (R05048, EC 3.5.4.16). Catalysed by GTP cyclohydrolase IA: folE.
4) 2,5-Diamino-6-(5'-triphosphoryl-3',4'-trihydroxy-2'-oxopentyl)-amino-4-oxopyrimidine => 7,8-Dihydroneopterin 3'-triphosphate. 7,8-Dihydroneopterin 3'-triphosphate + H2O <=> 2,5-Diamino-6-(5'-triphosphoryl-3',4'-trihydroxy-2'-oxopentyl)-amino-4-oxopyrimidine (R04639, EC 3.5.4.16). Catalysed by GTP cyclohydrolase IA: folE.
5) 7,8-Dihydroneopterin 3'-triphosphate => Dihydroneopterin phosphate. 7,8-Dihydroneopterin 3'-triphosphate + H2O <=> Dihydroneopterin phosphate + Diphosphate (R04638, EC 3.6.1.67). Catalysed by dihydroneopterin triphosphate diphosphatase: nudB (CH46_3057).
6) Dihydroneopterin phosphate => 7,8-Dihydroneopterin. Reaction R04621. No gene is listed for this step.
* Alternative to steps 5-6: 7,8-Dihydroneopterin 3'-triphosphate => 7,8-Dihydroneopterin. 7,8-Dihydroneopterin 3'-triphosphate + 3 H2O <=> 7,8-Dihydroneopterin + 3 Orthophosphate (R04620, EC 3.1.3.1). Catalysed by alkaline phosphatase: CH46_2806.
7) 7,8-Dihydroneopterin => 6-(Hydroxymethyl)-7,8-dihydropterin. 7,8-Dihydroneopterin <=> Glycolaldehyde + 6-(Hydroxymethyl)-7,8-dihydropterin (R03504, EC 4.1.2.25). Catalysed by 7,8-dihydroneopterin aldolase/epimerase/oxygenase: folB (CH46_270).
8) 6-(Hydroxymethyl)-7,8-dihydropterin => 6-Hydroxymethyl-7,8-dihydropterin diphosphate. ATP + 6-(Hydroxymethyl)-7,8-dihydropterin <=> AMP + 6-Hydroxymethyl-7,8-dihydropterin diphosphate (R03503, EC 2.7.6.3). Catalysed by 2-amino-4-hydroxy-6-hydroxymethyldihydropteridine diphosphokinase: folK (CH46_1690).
9) From the product of step 7: 6-(Hydroxymethyl)-7,8-dihydropterin => Dihydropteroate. 6-(Hydroxymethyl)-7,8-dihydropterin + 4-Aminobenzoate <=> Dihydropteroate + H2O (R03066, EC 2.5.1.15). Catalysed by dihydropteroate synthase: folP (CH46_1587).
10) From the product of step 8: 6-Hydroxymethyl-7,8-dihydropterin diphosphate => Dihydropteroate. 6-Hydroxymethyl-7,8-dihydropterin diphosphate + 4-Aminobenzoate <=> Diphosphate + Dihydropteroate (R03067, EC 2.5.1.15). Catalysed by dihydropteroate synthase: folP.
11) Dihydropteroate => Dihydrofolate. ATP + Dihydropteroate + L-Glutamate <=> ADP + Orthophosphate + Dihydrofolate (R02237, EC 6.3.2.12, 6.3.2.17). Catalysed by dihydrofolate synthase / folylpolyglutamate synthase: folC (CH46_2332).
12) Dihydrofolate <=> Tetrahydrofolate. Tetrahydrofolate + NAD+ <=> Dihydrofolate + NADH + H+ (R00936, EC 1.5.1.3). Catalysed by dihydrofolate reductase: folA (CH46_427). Alternatively: Tetrahydrofolate + NADP+ <=> Dihydrofolate + NADPH + H+ (R00939, EC 1.5.1.3). Catalysed by dihydrofolate reductase: folA.

PreQ1 biosynthesis, GTP => 7-Aminomethyl-7-deazaguanine (module M00988, complete in this genome):
1) GTP => Formamidopyrimidine nucleoside triphosphate. Reaction R00428 (folE), as in step 1 of module M00126.
2) Formamidopyrimidine nucleoside triphosphate => 2,5-Diaminopyrimidine nucleoside triphosphate. Reaction R05046 (folE), as in step 2 of module M00126.
3) 2,5-Diaminopyrimidine nucleoside triphosphate => 2,5-Diamino-6-(5'-triphosphoryl-3',4'-trihydroxy-2'-oxopentyl)-amino-4-oxopyrimidine. Reaction R05048 (folE), as in step 3 of module M00126.
4) 2,5-Diamino-6-(5'-triphosphoryl-3',4'-trihydroxy-2'-oxopentyl)-amino-4-oxopyrimidine => 7,8-Dihydroneopterin 3'-triphosphate. Reaction R04639 (folE), as in step 4 of module M00126.
5) 7,8-Dihydroneopterin 3'-triphosphate => 6-Carboxy-5,6,7,8-tetrahydropterin. 7,8-Dihydroneopterin 3'-triphosphate + H2O <=> 6-Carboxy-5,6,7,8-tetrahydropterin + Acetaldehyde + Triphosphate (R09959, EC 4.1.2.50). Catalysed by 6-pyruvoyltetrahydropterin/6-carboxytetrahydropterin synthase: queD (CH46_1716).
6) 6-Carboxy-5,6,7,8-tetrahydropterin => 7-Carboxy-7-carbaguanine. 6-Carboxy-5,6,7,8-tetrahydropterin <=> 7-Carboxy-7-carbaguanine + Ammonia (R10002, EC 4.3.99.3). Catalysed by 7-carboxy-7-deazaguanine synthase: CH46_1715.
7) 7-Carboxy-7-carbaguanine => 7-Cyano-7-carbaguanine. 2 ATP + Ammonia + 7-Carboxy-7-carbaguanine <=> 2 AMP + 2 Diphosphate + 7-Cyano-7-carbaguanine (R09978, EC 6.3.4.20). Catalysed by 7-cyano-7-deazaguanine synthase: queC (CH46_1950).
8) 7-Cyano-7-carbaguanine => 7-Aminomethyl-7-carbaguanine. 7-Aminomethyl-7-carbaguanine + 2 NADP+ <=> 7-Cyano-7-carbaguanine + 2 NADPH + 2 H+ (R07605, EC 1.7.1.13). Catalysed by 7-cyano-7-deazaguanine reductase: queF (CH46_4110).

Molybdenum cofactor biosynthesis, GTP => molybdenum cofactor (module M00880, complete in this genome):
1) GTP => (8S)-3',8-Cyclo-7,8-dihydroguanosine 5'-triphosphate. GTP + S-Adenosyl-L-methionine + Reduced acceptor <=> (8S)-3',8-Cyclo-7,8-dihydroguanosine 5'-triphosphate + 5'-Deoxyadenosine + L-Methionine + Acceptor (R09394, EC 4.1.99.22). Catalysed by GTP 3',8-cyclase: moaA (CH46_3973).
2) (8S)-3',8-Cyclo-7,8-dihydroguanosine 5'-triphosphate => Precursor Z. (8S)-3',8-Cyclo-7,8-dihydroguanosine 5'-triphosphate + H2O <=> Precursor Z + Diphosphate (R11372, EC 4.6.1.17). Catalysed by cyclic pyranopterin monophosphate synthase: moaC (CH46_3972).
3) Precursor Z => Molybdopterin. Precursor Z + 2 Thiocarboxy-[sulfur-carrier protein] <=> Molybdopterin + 2 Sulfur-carrier protein (R09395, EC 2.8.1.12). Catalysed by molybdopterin synthase catalytic subunit: moaE (CH46_3970).
4) Molybdopterin => Adenylated molybdopterin. ATP + Molybdopterin <=> Diphosphate + Adenylated molybdopterin (R09726, EC 2.7.7.75). Catalysed by molybdopterin adenylyltransferase: mog (CH46_448).
5) Adenylated molybdopterin => Molybdoenzyme molybdenum cofactor. Adenylated molybdopterin + Molybdate <=> Molybdoenzyme molybdenum cofactor + AMP + H2O (R09735, EC 2.10.1.1). Catalysed by molybdopterin molybdotransferase: CH46_3631.

Further reactions:
* GTP => 2,5-Diamino-6-(5-phospho-D-ribosylamino)pyrimidin-4(3H)-one. GTP + 4 H2O <=> Formate + 2,5-Diamino-6-(5-phospho-D-ribosylamino)pyrimidin-4(3H)-one + 2 Orthophosphate (R00425, EC 3.5.4.25). Catalysed by GTP cyclohydrolase II: ribA (CH46_2891).
* 7,8-Dihydroneopterin 3'-triphosphate => 6-Pyruvoyltetrahydropterin. 7,8-Dihydroneopterin 3'-triphosphate <=> 6-Pyruvoyltetrahydropterin + Triphosphate (R04286, EC 4.2.3.12). Catalysed by 6-pyruvoyltetrahydropterin/6-carboxytetrahydropterin synthase: queD.
* 7,8-Dihydroneopterin => 7,8-Dihydroxanthopterin. 7,8-Dihydroneopterin + Oxygen <=> 7,8-Dihydroxanthopterin + Formate + Glycolaldehyde (R11037, EC 1.13.11.81). Catalysed by 7,8-dihydroneopterin aldolase/epimerase/oxygenase: folB.
* 7,8-Dihydroneopterin <=> 7,8-Dihydromonapterin (R11073, EC 5.1.99.8). Catalysed by 7,8-dihydroneopterin aldolase/epimerase/oxygenase: folB.
* Dihydrofolate <=> Folate. Dihydrofolate + NAD+ <=> Folate + NADH + H+ (R02235, EC 1.5.1.3). Catalysed by dihydrofolate reductase: folA.
* Folate => Tetrahydrofolate. Tetrahydrofolate + 2 NAD+ <=> Folate + 2 NADH + 2 H+ (R00937, EC 1.5.1.3). Catalysed by dihydrofolate reductase: folA.
* Tetrahydrofolate <=> THF-L-glutamate. ATP + Tetrahydrofolate + L-Glutamate <=> ADP + Orthophosphate + THF-L-glutamate (R00942, EC 6.3.2.17). Catalysed by dihydrofolate synthase / folylpolyglutamate synthase: folC.
* Folate => Tetrahydrofolate. Tetrahydrofolate + 2 NADP+ <=> Folate + 2 NADPH + 2 H+ (R00940, EC 1.5.1.3). Catalysed by dihydrofolate reductase: folA.
* Dihydrofolate <=> Folate. Dihydrofolate + NADP+ <=> Folate + NADPH + H+ (R02236, EC 1.5.1.3). Catalysed by dihydrofolate reductase: folA.
* 7,8-Dihydrobiopterin => Tetrahydrobiopterin. Tetrahydrobiopterin + NADP+ <=> 7,8-Dihydrobiopterin + NADPH + H+ (R11765, EC 1.5.1.3). Catalysed by dihydrofolate reductase: folA.
* Molybdoenzyme molybdenum cofactor => Guanylyl molybdenum cofactor. Molybdoenzyme molybdenum cofactor + GTP <=> Guanylyl molybdenum cofactor + Diphosphate (R11581, EC 2.7.7.77). Catalysed by molybdenum cofactor guanylyltransferase: mobA (CH46_900).
* Chorismate => 4-Amino-4-deoxychorismate. Chorismate + L-Glutamine <=> 4-Amino-4-deoxychorismate + L-Glutamate (R01716, EC 2.6.1.85). Catalysed by para-aminobenzoate synthetase component II: CH46_744; para-aminobenzoate synthetase component I: pabB (CH46_3350).
* 4-Amino-4-deoxychorismate => 4-Aminobenzoate. 4-Amino-4-deoxychorismate <=> 4-Aminobenzoate + Pyruvate (R05553, EC 4.1.3.38). Catalysed by 4-amino-4-deoxychorismate lyase: pabC (CH46_3521).
* THF-polyglutamate <=> THF-polyglutamate. ATP + THF-polyglutamate(n) + L-Glutamate <=> ADP + Orthophosphate + THF-polyglutamate(n+1) (R04241, EC 6.3.2.17). Catalysed by dihydrofolate synthase / folylpolyglutamate synthase: folC.

Modules complete in this genome:
* Tetrahydrofolate biosynthesis, GTP => THF (M00126)
* Molybdenum cofactor biosynthesis, GTP => molybdenum cofactor (M00880)
* PreQ1 biosynthesis, GTP => 7-Aminomethyl-7-deazaguanine (M00988)
